A KEGG organism pathway
Organism: Nocardioides sp. S5-5
Derived from the reference map by orthology, which does not show that the pathway is active here.
Only part of this genome's gene assignments is listed here.

## Reactions
L-Glutamate <=> Ammonia. L-Glutamate + NADP+ + H2O <=> 2-Oxoglutarate + Ammonia + NADPH + H+ (R00248, EC 1.4.1.13, 1.4.1.4). Catalysed by glutamate dehydrogenase (NADP+): gdhA (ACUP6Y_01645); glutamate synthase (NADPH) large chain: gltB (ACUP6Y_13520).
L-Glutamine => L-Glutamate. 2 L-Glutamate + NADP+ <=> L-Glutamine + 2-Oxoglutarate + NADPH + H+ (R00114, EC 1.4.1.13). Catalysed by glutamate synthase (NADPH) large chain: gltB.

Name of this pathway: Nitrogen metabolism - Nocardioides sp. S5-5
KEGG pathway nocs00910
Class: Metabolism > Energy metabolism
